Vancomycin resistance - Acinetobacter sp. LUNF3
KEGG pathway acif01502
Organism: Acinetobacter sp. LUNF3 (Prokaryotes > Bacteria > other Gammaproteobacteria > Acinetobacter)
Derived from the reference map by orthology, which does not show that the pathway is active here.
Only part of this genome's gene assignments is listed here.
Class: Human Diseases > Drug resistance: antimicrobial

Genes
* mraY (MN200_14680): phospho-N-acetylmuramoyl-pentapeptide-transferase [K01000; EC 2.7.8.13]
* alr (MN200_03525): alanine racemase [K01775; EC 5.1.1.1]
* alr (MN200_10110): alanine racemase [K01775; EC 5.1.1.1]
* murG (MN200_15450): UDP-N-acetylglucosamine--N-acetylmuramyl-(pentapeptide) pyrophosphoryl-undecaprenol N-acetylglucosamine transferase [K02563; EC 2.4.1.227]
